One subsystem of KBase model GCF_000328725.1, a genome-scale metabolic model of Mycoplasmopsis cynos C142: 4 reactions.
The model file names no subsystems; reactions are grouped by the subsystem or pathway that their identifiers have in BiGG, VMH, KEGG or MetaCyc, so a group may be only a fragment of its pathway.

1. rxn00970
   NADH + Acetate + 2 H+ + 4-Hydroxybenzoate → 2 H2O + NAD + 4-Coumarate  (cytosol)

2. 4-hydroxy-2-oxopentanoate pyruvate-lyase (acetaldehyde-forming), EC 4.1.3.39
   Pyruvate + Acetaldehyde → 4-Hydroxy-2-oxovalerate  (cytosol)

3. 2-oxopent-4-enoate hydratase, EC 4.2.1.80
   4-Hydroxy-2-oxovalerate → H2O + Oxopent-4-enoate  (cytosol)

4. L-phenylalanine ammonia-lyase (trans-cinnamate-forming), EC 4.3.1.24, 4.3.1.25, 4.3.1.5
   NH3 + (E)-Cinnamate → L-Phenylalanine  (cytosol)

Subsystem: Phenylalanine metabolism